D-galacturonate degradation I in an organism or community that the file does not name
Subsystem of filtered-Reactions.tbl (DriesClose/Validation-PaRMMoSaHN), a genome-scale metabolic model of an organism or community that the file does not name. It holds 11 reactions and 7 genes.

reaction | equation | compartment | EC | gene rule | PMID
D-glucuronate aldose-ketose-isomerase | Glucuronate ⇌ D-Fructuronate | cytosol | 5.3.1.12 | BPNJPA_09850 or BPNJPA_12415 | -
D-glucuronate aldose-ketose-isomerase | beta-D-Glucuronic acid ⇌ D-Fructuronate | cytosol | 5.3.1.12 | BPNJPA_09850 or BPNJPA_12415 | -
D-altronate hydro-lyase (2-dehydro-3-deoxy-D-gluconate-forming) | D-Altronate → H2O + 2-keto-3-deoxygluconate | cytosol | 4.2.1.7 | BPNJPA_09855 | -
ATP:2-dehydro-3-deoxy-D-gluconate 6-phosphotransferase | ATP + 2-keto-3-deoxygluconate → H+ + ADP + 2-Keto-3-deoxy-6-phosphogluconate | cytosol | 2.7.1.178, 2.7.1.45 | BPNJPA_12330 | -
2-dehydro-3-deoxy-D-gluconate-6-phosphate D-glyceraldehyde-3-phosphate-lyase | 2-Keto-3-deoxy-6-phosphogluconate ⇌ Pyruvate + Glyceraldehyde3-phosphate | cytosol | 4.1.2.55, 4.1.2.14 | BPNJPA_12335 | -
2-dehydro-3-deoxy-D-galactonate-6-phosphate D-glyceraldehyde-3-phosphate-lyase (pyruvate-forming) | 2-Dehydro-3-deoxy-D-galactonate 6-phosphate ⇌ Pyruvate + Glyceraldehyde3-phosphate | cytosol | 4.1.2.55, 4.1.2.14 | BPNJPA_12335 | -
D-4-Hydroxy-2-oxoglutarate glyoxylate-lyase | (2R)-2-hydroxy-4-oxopentanedioate ⇌ Pyruvate + Glyoxalate | cytosol | 4.1.1.112, 4.1.1.3, 7.2.4.2 | BPNJPA_07125 or BPNJPA_12335 | -
ATP:2-dehydro-3-deoxy-D-gluconate 6-phosphotransferase | ATP + 2-keto-3-deoxygluconate → H+ + ADP + 2-Dehydro-3-deoxy-D-galactonate 6-phosphate | cytosol | 2.7.1.178, 2.7.1.45 | BPNJPA_12330 | -
D-Galacturonate aldose-ketose-isomerase | D-Galacturonate ⇌ D-Tagaturonate | cytosol | 5.3.1.12 | BPNJPA_09850 or BPNJPA_12415 | -
D-Altronate:NAD+ 3-oxidoreductase | NAD + D-Altronate ⇌ H+ + NADH + D-Tagaturonate | cytosol | 1.1.1.58 | BPNJPA_09860 | -
D-Galacturonate aldose-ketose-isomerase | galacturonate ⇌ D-Tagaturonate | cytosol | 5.3.1.12 | BPNJPA_09850 or BPNJPA_12415 | -

Genes: BPNJPA_12335, BPNJPA_09850, BPNJPA_12415, BPNJPA_09855, BPNJPA_12330, BPNJPA_09860, BPNJPA_07125